Naphthalene degradation in Bacillus mycoides AH603
Subsystem of AGORA2 Bacillus mycoides AH603, a genome-scale metabolic model of Bacillus mycoides AH603, version 2.01. It holds 5 reactions and 7 genes.

- 4-Hydroxymethylsalicylate + 2 H+ + NADH + O2 -> 4-Hydroxymethylcatechol + CO2 + H2O + NAD+ in the cytosol. salicylate,NADH:oxygen oxidoreductase (EC 1.14.13.1), encoded by BCERE0026_RS09970. MetaNetX MNXR74932.
- 2 H+ + m-Cresotic acid + NADH + O2 -> 4-Methylcatechol + CO2 + H2O + NAD+ in the cytosol. salicylate,NADH:oxygen oxidoreductase (EC 1.14.13.1), encoded by BCERE0026_RS09970. MetaNetX MNXR60327.
- 2-Methylnaphthalene + Fumarate -> Naphthyl-2-methyl-succinic acid in the cytosol. Spore photoproduct lyase (EC 4.1.99.-), encoded by BCERE0026_RS19690 or BCERE0026_RS26660 or WP_002067092.1 or WP_033707401.1. MetaNetX MNXR74911.
- Naphthyl-2-methyl-succinic acid + Succinyl-CoA <-> Naphthyl-2-methyl-succinyl-CoA + Succinate in the cytosol. Acetyl-CoA:acetoacetyl-CoA transferase, alpha subunit (EC 2.8.3.8) (EC 2.8.3.-), encoded by BCERE0026_RS10395 and BCERE0026_RS10390. MetaNetX MNXR74912.
- 3-Methylsalicylate + 2 H+ + NADH + O2 -> 3-Methylcatechol + CO2 + H2O + NAD+ in the cytosol. salicylate,NADH:oxygen oxidoreductase (EC 1.14.13.1), encoded by BCERE0026_RS09970. MetaNetX MNXR60320.